One subsystem of 189518.3 (emmamglass/PATHGENN), a genome-scale metabolic model of Leptospira interrogans serovar Lai str. 56601: 3 reactions and 4 genes.
The model file names no subsystems; reactions are grouped by the subsystem or pathway that their identifiers have in BiGG, VMH, KEGG or MetaCyc, so a group may be only a fragment of its pathway.
Identifiers like vcp:H9L18_12175 are KEGG genes, often of other species, which seem to stand in for this genome's matching genes.

- 3-Hydroxypimelyl-CoA + NAD <-> 3-Ketopimelyl-CoA + NADH + H+ in the cytosol. 3-hydroxypimeloyl-CoA:NAD+ oxidoreductase (EC 1.1.1.259), encoded by vcp:H9L18_12175.
- CoA + 3-Ketopimelyl-CoA <-> Glutaryl-CoA + Acetyl-CoA in the cytosol. dicarboxylate 3oxoacyl-coa thiolase (c7:0) (EC 2.3.1.-), encoded by lil:LA_4114 or lil:LA_2689.
- 4-Carboxymuconolactone + H+ -> 3-oxoadipate-enol-lactone + CO2 in the cytosol. 4-Carboxymuconolactone carboxy-lyase (EC 4.1.1.44), encoded by fad:CDH04_06500.

Subsystem: Benzoate degradation